One subsystem of Diaphorobacter-nitroreducens (paromita98/RECONSTRUCTION-OF-GENOME-SCALE-METABOLIC-MODEL), a genome-scale metabolic model of Diaphorobacter nitroreducens: 6 reactions and 19 genes.

1. acetyl-CoA:phosphate acetyltransferase, EC 2.3.1.8
   Phosphate + Acetyl-CoA ⇌ CoA + Acetylphosphate  (cytosol)
   KEGG R00230; MetaNetX MNXR103319

2. ATP:acetate phosphotransferase, EC 2.7.2.1
   ATP + Acetate ⇌ ADP + Acetylphosphate  (cytosol)
   Genes: NZ_CP016278_1_829973_831145
   KEGG R00315; MetaNetX MNXR95269

3. Acetyl-CoA:acetyl-CoA C-acetyltransferase, EC 2.3.1.9
   2 Acetyl-CoA ⇌ CoA + Acetoacetyl-CoA  (cytosol)
   Genes: NZ_CP016278_1_1199726_1200907 or NZ_CP016278_1_1257000_1255831 or NZ_CP016278_1_2636002_2634809 or NZ_CP016278_1_3091537_3090332 or NZ_CP016278_1_3112547_3111384 or NZ_CP016278_1_3206280_3207449 or NZ_CP016278_1_3730617_3731780 or NZ_CP016278_1_3777578_3778768 or NZ_CP016278_1_3934413_3935609 or NZ_CP016278_1_685629_686795 or NZ_CP016278_1_824498_825670
   KEGG R00238; MetaNetX MNXR95194

4. Butanoyl-CoA:acetoacetate CoA-transferase, EC 2.8.3.9
   Acetoacetate + Butyryl-CoA ⇌ Acetoacetyl-CoA + Butyrate  (cytosol)
   KEGG R01365; MetaNetX MNXR106951

5. Butyryl-CoA dehydrogenase (Etf complex), EC 1.3.1.109
   2 NADH + Crotonyl-CoA + 2 Oxidizedferredoxin → 2 NAD + Butyryl-CoA + 2 Reducedferredoxin  (cytosol)
   Genes: NZ_CP016278_1_1114588_1115733 or NZ_CP016278_1_3084849_3083740 or NZ_CP016278_1_3114427_3115554 or NZ_CP016278_1_3726821_3728005 or NZ_CP016278_1_3732605_3733732 or NZ_CP016278_1_375256_374084

6. butanoyl-CoA:acetyl-CoA C-butanoyltransferase, EC 2.3.1.9, 2.3.1.16
   Acetyl-CoA + Butyryl-CoA ⇌ CoA + 3-Oxohexanoyl-CoA  (cytosol)
   Genes: NZ_CP016278_1_1199735_1200904 or NZ_CP016278_1_824498_825670
   KEGG R01177; MetaNetX MNXR95196

Genes: NZ_CP016278_1_1199726_1200907, NZ_CP016278_1_1257000_1255831, NZ_CP016278_1_2636002_2634809, NZ_CP016278_1_3091537_3090332, NZ_CP016278_1_3112547_3111384, NZ_CP016278_1_3206280_3207449, NZ_CP016278_1_3730617_3731780, NZ_CP016278_1_3777578_3778768, NZ_CP016278_1_3934413_3935609, NZ_CP016278_1_685629_686795, NZ_CP016278_1_824498_825670, NZ_CP016278_1_829973_831145, NZ_CP016278_1_1199735_1200904, NZ_CP016278_1_1114588_1115733, NZ_CP016278_1_3084849_3083740, NZ_CP016278_1_3114427_3115554, NZ_CP016278_1_3726821_3728005, NZ_CP016278_1_3732605_3733732, NZ_CP016278_1_375256_374084

Subsystem: L-lysine fermentation to acetate and butanoate